One subsystem of Generic genome-scale metabolic model of Homo sapiens (QuantitativeBiology/ai-hackathon-humangem), a genome-scale metabolic model of Homo sapiens: 8 reactions and 8 genes.

1. protein-omega-N-(ADP-D-ribosyl)-L-arginine ADP-ribosylhydrolase, EC 3.2.2.19
   [protein]-omega-N-(ADP-D-ribosyl)-L-arginine + H2O => [protein]-L-arginine + ADP-ribose  (cytosol)
   Genes: ADPRH

2. Protein arginine iminohydrolase, EC 3.5.3.15
   [protein]-L-arginine + H2O => [protein]-L-citrulline + NH4+  (cytosol)
   Genes: PADI2 or PADI3 or PADI1 or PADI4 or PADI6

3. [protein]-L-citrulline hydrolysis
   [protein]-L-citrulline + H2O => [protein] + citrulline  (cytosol)

4. [protein] to [protein]-L-asparagine conversion
   [protein] + asparagine => [protein]-L-asparagine + H2O  (cytosol)

5. [protein] to [protein]-L-tyrosine conversion
   [protein] + tyrosine => [protein]-L-tyrosine + H2O  (cytosol)

6. 3'-Phosphoadenylylsulfate:protein-tyrosine O-sulfotransferase, EC 2.8.2.20
   [protein]-L-tyrosine + PAPS <=> [protein]-tyrosine-O-sulfate + H+ + PAP  (cytosol)
   Genes: TPST2 or TPST1

7. [protein] to [protein]-L-arginine conversion
   [protein] + arginine => [protein]-L-arginine + H2O  (cytosol)

8. Nomega-(ADP-D-ribosyl)-L-arginine ADP-ribosylhydrolase, EC 3.2.2.19
   H2O + N(omega)-(ADP-D-ribosyl)-L-arginine => ADP-ribose + arginine  (cytosol)
   Genes: ADPRH

Genes: TPST2, TPST1, PADI2, PADI3, PADI1, PADI4, PADI6, ADPRH

Subsystem: Protein modification